Synthesis and degradation of ketone bodies in Helicobacter pylori (strain 35A)
Subsystem of Path2Models BMID000000142135, a genome-scale metabolic model of Helicobacter pylori (strain 35A). It holds 2 reactions and 3 genes.
The model assigns no subsystems; reactions are grouped by the KEGG pathway of their KEGG reaction, so a group may be only a fragment of its pathway. Arrows are two-way because the pipeline did not curate directions.

1. succinyl-CoA:acetoacetate CoA-transferase (MNXR3946_i), EC 2.8.3.5
   acetoacetate + succinyl-CoA(5-) ⇌ acetoacetyl-CoA(4-) + succinate(2-)  (intracellular)
   Genes: HMPREF4655_20910 or HMPREF4655_20911

2. Acetyl-CoA:acetyl-CoA C-acetyltransferase (MNXR341_i), EC 2.3.1.16, 2.3.1.9
   CoA + acetoacetyl-CoA(4-) ⇌ 2 acetyl-CoA(4-)  (intracellular)
   Genes: HMPREF4655_20912